Cardiolipin Biosynthesis CL(18:1(9Z)/18:3(9Z,12Z,15Z)/20:4(8Z,11Z,14Z,17Z)/20:4(8Z,11Z,14Z,17Z)) (SMP0099487, PW100510)

Organism: Drosophila melanogaster
Category: Metabolic

Summary:
Cardiolipin (CL) is an important component of the inner mitochondrial membrane where it constitutes about 20% of the total lipid composition. It is essential for the optimal function of numerous enzymes that are involved in mitochondrial energy metabolism (Wikipedia). Cardiolipin biosynthesis occurs mainly in the mitochondria, but there also exists an alternative synthesis route for CDP-diacylglycerol that takes place in the endoplasmic reticulum. This second route may supplement this pathway. All membrane-localized enzymes are coloured dark green in the image. First, dihydroxyacetone phosphate (or glycerone phosphate) from glycolysis is used by the cytosolic enzyme glycerol-3-phosphate dehydrogenase [NAD(+)] to synthesize sn-glycerol 3-phosphate. Second, the mitochondrial outer membrane enzyme glycerol-3-phosphate acyltransferase esterifies an acyl-group to the sn-1 position of sn-glycerol 3-phosphate to form 1-acyl-sn-glycerol 3-phosphate (lysophosphatidic acid or LPA). Third, the enzyme 1-acyl-sn-glycerol-3-phosphate acyltransferase converts LPA into phosphatidic acid (PA or 1,2-diacyl-sn-glycerol 3-phosphate) by esterifying an acyl-group to the sn-2 position of the glycerol backbone. PA is then transferred to the inner mitochondrial membrane to continue cardiolipin synthesis. Fourth, magnesium-dependent phosphatidate cytidylyltransferase catalyzes the conversion of PA into CDP-diacylglycerol. Fifth, CDP-diacylglycerol--glycerol-3-phosphate 3-phosphatidyltransferase synthesizes phosphatidylglycerophosphate (PGP). Sixth, phosphatidylglycerophosphatase and protein-tyrosine phosphatase dephosphorylates PGP to form phosphatidylglycerol (PG). Last, cardiolipin synthase catalyzes the synthesis of cardiolipin by transferring a phosphatidyl group from a second CDP-diacylglycerol to PG. It requires a divalent metal cation cofactor.

Steps:
1. NADH + Dihydroxyacetone phosphate + Hydrogen Ion => NAD + Glycerol 3-phosphate; catalysed by Glycerol-3-phosphate dehydrogenase [NAD(+)], cytoplasmic (Gpdh)
2. Oleoyl-CoA + Glycerol 3-phosphate => Coenzyme A + LPA(18:1(9Z)/0:0); catalysed by BcDNA.GH07066 (mino)
3. LPA(18:1(9Z)/0:0) + alpha-Linolenoyl-CoA => Coenzyme A + PA(18:1(9Z)/18:3(9Z,12Z,15Z)); catalysed by 1-acyl-sn-glycerol-3-phosphate acyltransferase (Agpat1)
4. Transport: PA(18:1(9Z)/18:3(9Z,12Z,15Z)) [Mitochondrial Outer Membrane] => PA(18:1(9Z)/18:3(9Z,12Z,15Z)) [Mitochondrial Inner Membrane]
5. Cytidine triphosphate + PA(18:1(9Z)/18:3(9Z,12Z,15Z)) => CDP-DG(18:1(9Z)/18:3(9Z,12Z,15Z)) + Pyrophosphate; catalysed by Phosphatidate cytidylyltransferase (CdsA-RA); EC 2.7.7.41
6. CDP-DG(18:1(9Z)/18:3(9Z,12Z,15Z)) + Glycerol 3-phosphate => Cytidine monophosphate + PGP(18:1(9Z)/18:3(9Z,12Z,15Z)); catalysed by CDP-diacylglycerol--glycerol-3-phosphate 3-phosphatidyltransferase (PL D); EC 2.7.8.5
7. Water + PGP(18:1(9Z)/18:3(9Z,12Z,15Z)) => PG(18:1(9Z)/18:3(9Z,12Z,15Z)) + Phosphate; catalysed by Phosphatidylglycerophosphatase and protein-tyrosine phosphatase 1 (PTPMT1)
8. PG(18:1(9Z)/18:3(9Z,12Z,15Z)) + CDP-DG(20:4(8Z,11Z,14Z,17Z)/20:4(8Z,11Z,14Z,17Z)) => Cytidine monophosphate + CL(18:1(9Z)/18:3(9Z,12Z,15Z)/20:4(8Z,11Z,14Z,17Z)/20:4(8Z,11Z,14Z,17Z)); catalysed by Probable cardiolipin synthase (CMP-forming) (CLS)

Linked pathways:
Glycolysis via Dihydroxyacetone phosphate

Proteins:
Phosphatidate cytidylyltransferase (CdsA-RA, B6IDT4); BcDNA.GH07066 (mino, Q9Y137); 1-acyl-sn-glycerol-3-phosphate acyltransferase (Agpat1, Q9VYJ4); Glycerol-3-phosphate dehydrogenase [NAD(+)], cytoplasmic (Gpdh, Q9VML0); CDP-diacylglycerol--glycerol-3-phosphate 3-phosphatidyltransferase (PL D, Q9VE36); Phosphatidylglycerophosphatase and protein-tyrosine phosphatase 1 (PTPMT1, Q9VCI6); Probable cardiolipin synthase (CMP-forming) (CLS, Q9VBN4)

Metabolites:
CDP-DG(18:1(9Z)/18:3(9Z,12Z,15Z)); CDP-DG(20:4(8Z,11Z,14Z,17Z)/20:4(8Z,11Z,14Z,17Z)); CL(18:1(9Z)/18:3(9Z,12Z,15Z)/20:4(8Z,11Z,14Z,17Z)/20:4(8Z,11Z,14Z,17Z)); Coenzyme A; Cytidine monophosphate; Cytidine triphosphate; Dihydroxyacetone phosphate; Glycerol 3-phosphate; Hydrogen Ion; LPA(18:1(9Z)/0:0); NAD; NADH; Oleoyl-CoA; PA(18:1(9Z)/18:3(9Z,12Z,15Z)); PG(18:1(9Z)/18:3(9Z,12Z,15Z)); PGP(18:1(9Z)/18:3(9Z,12Z,15Z)); Phosphate; Pyrophosphate; Water; alpha-Linolenoyl-CoA